Methylglyoxal Metabolism in Bacteroides sp.
Subsystem of Bacteroides sp. 3_1_23 (cgj-tang/MAMBO_MCMC_run), a genome-scale metabolic model of Bacteroides sp.. It holds 3 reactions and 3 genes.
The model file names no subsystems; reactions are grouped by the subsystem or pathway that their identifiers have in BiGG, VMH, KEGG or MetaCyc, so a group may be only a fragment of its pathway.

- Dihydroxyacetone phosphate → methylglyoxal + phosphate in the cytosol. methylglyoxal synthase (EC 4.2.3.3), encoded by 0000000.0.peg.3363.
- Reduced glutathione + methylglyoxal → (R)-S-lactoylglutathionate(1-) in the cytosol. lactoylglutathione lyase (EC 4.4.1.5), encoded by 0000000.0.peg.1557.
- H2O + (R)-S-lactoylglutathionate(1-) → Reduced glutathione + H+ + (R)-lactate in the cytosol. hydroxyacylglutathione hydrolase (EC 3.1.2.6), encoded by 0000000.0.peg.798.